Reactions with no subsystem in an organism or community that the file does not name
Subsystem of Zea_mays_SEED_model (pascalschlaepferprivate/fba_model_tests), a genome-scale metabolic model of an organism or community that the file does not name. It holds 39 reactions.

1. L-Methionine:glyoxylate aminotransferase, EC 2.6.1.73
   Glyoxalate + L-Methionine ⇌ Glycine + 4-methylthio 2-oxobutyrate  (cytosol_0)
   Genes: unknown gene

2. Plant Leaf Core auto biomass
   30 H2O [cytosol_0] + 0.0001 NADPH [cytosol_0] + 0.766 UDP-xylose [cytosol_0] + 0.026 CTP [cytosol_0] + 0.2271 FRUCTOSE [cytosol_0] + 0.049 L-Methionine [cytosol_0] + 0.056 L-Asparagine [cytosol_0] + 0.161 L-Alanine [cytosol_0] + 0.026 dGTP [cytosol_0] + 0.000543 S-Adenosyl-L-methionine [cytosol_0] + 0.0001 BIOT [cytosol_0] + 0.0001 Tetrahydrofolate [cytosol_0] + 0.029 L-Cysteine [cytosol_0] + 0.0001 TPP [cytosol_0] + 0.026 dCTP [cytosol_0] + 0.037 L-Malate [cytosol_0] + 0.0003 NAD [cytosol_0] + 0.000155 Plastoquinol-9 [cytosol_0] + 0.03 TTP [cytosol_0] + 0.086 cis-Aconitate [cytosol_0] + 0.027 UTP [cytosol_0] + 0.127 L-Valine [cytosol_0] + 0.0377 beta-D-Ribofuranose [cytosol_0] + 30.027 ATP [cytosol_0] + 0.0001 5-Formyltetrahydrofolate [cytosol_0] + 0.096 L-Lysine [cytosol_0] + 0.21 Cl- [cytosol_0] + 0.000136 CoA [cytosol_0] + 0.55 4-Coumarate [cytosol_0] + 0.0001 FAD [cytosol_0] + 0.015 Oleate [cytosol_0] + 0.0001 5-Methyltetrahydrofolate [cytosol_0] + 0.15 Glycine [cytosol_0] + 0.0001 5-10-Methylenetetrahydrofolate [cytosol_0] + 0.083 L-Isoleucine [cytosol_0] + 0.096 L-Threonine [cytosol_0] + 0.13 Glycerol-3-phosphate [cytosol_0] + 0.000975 Phytonadiol [stroma_0] + 0.096 L-Proline [cytosol_0] + 0.03 dATP [cytosol_0] + 0.00013 NADP [cytosol_0] + 0.071 L-Glutamine [cytosol_0] + 0.026 GTP [cytosol_0] + 0.0001 2,3-dimethoxy-5-methyl-6-[(2E,6E,10E,14E,18E,22E,26E,30E)-3,7,11,15,19,23,27,31,35-nonamethylhexatriaconta-2,6,10,14,18,22,26,30,34-nonaen-1-yl]benzene-1,4-diol [cytosol_0] + 0.049 L-Tyrosine [cytosol_0] + 0.11 L-Arginine [cytosol_0] + 0.038 L-Histidine [cytosol_0] + 1.59 ALPHA-D-GLUCOSE [cytosol_0] + 0.074 L-Phenylalanine [cytosol_0] + 0.001 Phosphopantetheine [cytosol_0] + 0.1 L-Serine [cytosol_0] + 0.329 Palmitate [cytosol_0] + 0.13 L-Glutamate [cytosol_0] + 0.0001 10-Formyltetrahydrofolate [cytosol_0] + 0.0001 5-10-Methenyltetrahydrofolate [cytosol_0] + 0.024 L-Tryptophan [cytosol_0] + 0.011 ocdca [cytosol_0] + 0.013 Citrate [cytosol_0] + 0.307 K+ [cytosol_0] + 0.0001 Pyridoxal phosphate [cytosol_0] + 0.039 L-Lactate [cytosol_0] + 0.098 L-Aspartate [cytosol_0] + 0.172 L-Leucine [cytosol_0] + 0.0757 Oxaloacetate [cytosol_0] + 0.0001 FMN [cytosol_0] + 0.076 Ferulate [cytosol_0] + 0.00015 NADH [cytosol_0] → 0.218 PPi [cytosol_0] + 0.766 UDP [cytosol_0] + 30 ADP [cytosol_0] + 30 Phosphate [cytosol_0] + Biomass [cytosol_0] + 30 H+ [cytosol_0]

3. Plant Leaf auto biomass
   0.00033 Vitamin E [cytosol_0] + 0.0003 NAD [cytosol_0] + 0.000155 Plastoquinol-9 [cytosol_0] + 0.03 TTP [cytosol_0] + 0.086 cis-Aconitate [cytosol_0] + 0.027 UTP [cytosol_0] + 30.027 ATP [cytosol_0] + 0.0377 beta-D-Ribofuranose [cytosol_0] + 0.127 L-Valine [cytosol_0] + 0.0001 5-Formyltetrahydrofolate [cytosol_0] + 0.096 L-Lysine [cytosol_0] + 0.21 Cl- [cytosol_0] + 0.000136 CoA [cytosol_0] + 30 H2O [cytosol_0] + 0.766 UDP-xylose [cytosol_0] + 0.0001 NADPH [cytosol_0] + 0.026 CTP [cytosol_0] + 0.2271 FRUCTOSE [cytosol_0] + 0.049 L-Methionine [cytosol_0] + 0.056 L-Asparagine [cytosol_0] + 0.161 L-Alanine [cytosol_0] + 0.026 dGTP [cytosol_0] + 0.000543 S-Adenosyl-L-methionine [cytosol_0] + 0.0001 Tetrahydrofolate [cytosol_0] + 0.0001 BIOT [cytosol_0] + 0.029 L-Cysteine [cytosol_0] + 0.0001 TPP [cytosol_0] + 0.026 dCTP [cytosol_0] + 0.037 L-Malate [cytosol_0] + 0.074 L-Phenylalanine [cytosol_0] + 0.1 L-Serine [cytosol_0] + 0.001 Phosphopantetheine [cytosol_0] + 0.329 Palmitate [cytosol_0] + 0.13 L-Glutamate [cytosol_0] + 0.0001 10-Formyltetrahydrofolate [cytosol_0] + 0.013 Citrate [cytosol_0] + 0.011 ocdca [cytosol_0] + 0.024 L-Tryptophan [cytosol_0] + 0.0001 5-10-Methenyltetrahydrofolate [cytosol_0] + 0.307 K+ [cytosol_0] + 0.0001 Pyridoxal phosphate [cytosol_0] + 0.039 L-Lactate [cytosol_0] + 0.098 L-Aspartate [cytosol_0] + 0.172 L-Leucine [cytosol_0] + 0.0757 Oxaloacetate [cytosol_0] + 0.0001 FMN [cytosol_0] + 0.0066 L-Ascorbate [cytosol_0] + 0.076 Ferulate [cytosol_0] + 0.00015 NADH [cytosol_0] + 0.55 4-Coumarate [cytosol_0] + 0.0001 FAD [cytosol_0] + 0.0001 5-Methyltetrahydrofolate [cytosol_0] + 0.015 Oleate [cytosol_0] + 0.0001 5-10-Methylenetetrahydrofolate [cytosol_0] + 0.15 Glycine [cytosol_0] + 0.083 L-Isoleucine [cytosol_0] + 0.096 L-Threonine [cytosol_0] + 0.000975 Phytonadiol [stroma_0] + 0.13 Glycerol-3-phosphate [cytosol_0] + 0.096 L-Proline [cytosol_0] + 0.03 dATP [cytosol_0] + 0.071 L-Glutamine [cytosol_0] + 0.00013 NADP [cytosol_0] + 0.0001 2,3-dimethoxy-5-methyl-6-[(2E,6E,10E,14E,18E,22E,26E,30E)-3,7,11,15,19,23,27,31,35-nonamethylhexatriaconta-2,6,10,14,18,22,26,30,34-nonaen-1-yl]benzene-1,4-diol [cytosol_0] + 0.026 GTP [cytosol_0] + 0.049 L-Tyrosine [cytosol_0] + 0.0026 beta-Carotene [cytosol_0] + 0.11 L-Arginine [cytosol_0] + 0.038 L-Histidine [cytosol_0] + 1.59 ALPHA-D-GLUCOSE [cytosol_0] → 30 Phosphate [cytosol_0] + Biomass [cytosol_0] + 0.218 PPi [cytosol_0] + 0.766 UDP [cytosol_0] + 30 ADP [cytosol_0] + 30 H+ [cytosol_0]

4. R15-RXN, EC 2.6.1.88
   Pyruvate + L-Methionine ⇌ L-Alanine + 4-methylthio 2-oxobutyrate  (cytosol_0)
   Genes: unknown gene

5. UDPglucose:pyridoxine 5'-O-beta-D-glucosyltransferase, EC 2.4.1.160
   UDP-glucose + Pyridoxol ⇌ UDP + 5'-O-beta-D-Glucosylpyridoxine  (cytosol_0)
   Genes: unknown gene

6. PPTT, EC 2.5.1.-, 2.5.1.33
   Isopentenyldiphosphate + pendp → PPi + H+ + all-trans-Hexaprenyl diphosphate  (stroma_0)
   Genes: unknown gene

7. trans-hexaprenyltranstransferase, EC 2.5.1.-, 2.5.1.30
   Isopentenyldiphosphate + all-trans-Hexaprenyl diphosphate → PPi + H+ + all-trans-Heptaprenyl diphosphate  (stroma_0)
   Genes: unknown gene

8. OPPSYN-RXN, EC 2.5.1.-
   Isopentenyldiphosphate + all-trans-Heptaprenyl diphosphate → PPi + H+ + (2E,6E,10E,14E,18E,22E,26E)-3,7,11,15,19,23,27,31-octamethyldotriaconta-2,6,10,14,18,22,26,30-octaen-1-yl diphosphate  (stroma_0)
   Genes: unknown gene

9. (E)-octaprenyl-diphosphate:isopentenyl-diphosphate, EC 2.5.1.-, 2.5.1.84, 2.5.1.85
   Isopentenyldiphosphate + (2E,6E,10E,14E,18E,22E,26E)-3,7,11,15,19,23,27,31-octamethyldotriaconta-2,6,10,14,18,22,26,30-octaen-1-yl diphosphate → PPi + H+ + Solanesyl diphosphate  (stroma_0)
   Genes: unknown gene

10. (E)-nonaprenyl-diphosphate:isopentenyl-diphosphatenonaprenyltranstransferase, EC 2.5.1.-
   Isopentenyldiphosphate + Solanesyl diphosphate → PPi + H+ + all trans Decaprenyl diphosphate  (stroma_0)
   Genes: unknown gene

11. PPTT, EC 2.5.1.-, 2.5.1.33
   Isopentenyldiphosphate + pendp → PPi + H+ + all-trans-Hexaprenyl diphosphate  (mitochondria_0)
   Genes: unknown gene

12. trans-hexaprenyltranstransferase, EC 2.5.1.-, 2.5.1.30
   Isopentenyldiphosphate + all-trans-Hexaprenyl diphosphate → PPi + H+ + all-trans-Heptaprenyl diphosphate  (mitochondria_0)
   Genes: unknown gene

13. OPPSYN-RXN, EC 2.5.1.-
   Isopentenyldiphosphate + all-trans-Heptaprenyl diphosphate → PPi + H+ + (2E,6E,10E,14E,18E,22E,26E)-3,7,11,15,19,23,27,31-octamethyldotriaconta-2,6,10,14,18,22,26,30-octaen-1-yl diphosphate  (mitochondria_0)
   Genes: unknown gene

14. (E)-octaprenyl-diphosphate:isopentenyl-diphosphate, EC 2.5.1.-, 2.5.1.84, 2.5.1.85
   Isopentenyldiphosphate + (2E,6E,10E,14E,18E,22E,26E)-3,7,11,15,19,23,27,31-octamethyldotriaconta-2,6,10,14,18,22,26,30-octaen-1-yl diphosphate → PPi + H+ + Solanesyl diphosphate  (mitochondria_0)
   Genes: unknown gene

15. (E)-nonaprenyl-diphosphate:isopentenyl-diphosphatenonaprenyltranstransferase, EC 2.5.1.-
   Isopentenyldiphosphate + Solanesyl diphosphate → PPi + H+ + all trans Decaprenyl diphosphate  (mitochondria_0)
   Genes: unknown gene

16. PPTT, EC 2.5.1.-, 2.5.1.33
   Isopentenyldiphosphate + pendp → PPi + H+ + all-trans-Hexaprenyl diphosphate  (endoplasmic_Reticulum_0)
   Genes: unknown gene

17. trans-hexaprenyltranstransferase, EC 2.5.1.-, 2.5.1.30
   Isopentenyldiphosphate + all-trans-Hexaprenyl diphosphate → PPi + H+ + all-trans-Heptaprenyl diphosphate  (endoplasmic_Reticulum_0)
   Genes: unknown gene

18. OPPSYN-RXN, EC 2.5.1.-
   Isopentenyldiphosphate + all-trans-Heptaprenyl diphosphate → PPi + H+ + (2E,6E,10E,14E,18E,22E,26E)-3,7,11,15,19,23,27,31-octamethyldotriaconta-2,6,10,14,18,22,26,30-octaen-1-yl diphosphate  (endoplasmic_Reticulum_0)
   Genes: unknown gene

19. (E)-octaprenyl-diphosphate:isopentenyl-diphosphate, EC 2.5.1.-, 2.5.1.84, 2.5.1.85
   Isopentenyldiphosphate + (2E,6E,10E,14E,18E,22E,26E)-3,7,11,15,19,23,27,31-octamethyldotriaconta-2,6,10,14,18,22,26,30-octaen-1-yl diphosphate → PPi + H+ + Solanesyl diphosphate  (endoplasmic_Reticulum_0)
   Genes: unknown gene

20. (E)-nonaprenyl-diphosphate:isopentenyl-diphosphatenonaprenyltranstransferase, EC 2.5.1.-
   Isopentenyldiphosphate + Solanesyl diphosphate → PPi + H+ + all trans Decaprenyl diphosphate  (endoplasmic_Reticulum_0)
   Genes: unknown gene

21. Hypothetical enzyme
   2 H2O + 2 H+ + 3 Malonyl-CoA → 2 O2 + 2 CoA + 2 CO2 + Pimeloyl-CoA  (cytosol_0)
   Genes: unknown gene

22. 15-tetracosenoate-CoA ligase, EC 6.2.1.3
   ATP + CoA + Nervonic acid → PPi + AMP + Nervonoyl-CoA  (stroma_0)
   Genes: unknown gene

23. 15-tetracosenoate-CoA ligase, EC 6.2.1.3
   ATP + CoA + Nervonic acid → PPi + AMP + Nervonoyl-CoA  (endoplasmic_Reticulum_0)
   Genes: unknown gene

24. 15-tetracosenoate-CoA ligase, EC 6.2.1.3
   ATP + CoA + Nervonic acid → PPi + AMP + Nervonoyl-CoA  (peroxisome_0)
   Genes: unknown gene

25. CYSSYNMULTI-RXN
   Acetyl-CoA + L-Serine + H2S → CoA + Acetate + L-Cysteine  (cytosol_0)
   Genes: unknown gene

26. CYSSYNMULTI-RXN
   Acetyl-CoA + L-Serine + H2S → CoA + Acetate + L-Cysteine  (stroma_0)
   Genes: unknown gene

27. CYSSYNMULTI-RXN
   Acetyl-CoA + L-Serine + H2S → CoA + Acetate + L-Cysteine  (mitochondria_0)
   Genes: unknown gene

28. PROLINE MULTIc
   ATP + NADPH + L-Glutamate + H+ ⇌ NADP + ADP + Phosphate + L-Glutamate5-semialdehyde  (cytosol_0)
   Genes: unknown gene

29. PROLINE MULTIc d0
   ATP + NADPH + L-Glutamate + H+ ⇌ NADP + ADP + Phosphate + L-Glutamate5-semialdehyde  (stroma_0)
   Genes: unknown gene

30. UDP-glucose:4-aminobenzoate acylglucosyltransferase
   UDP-glucose + H+ + ABEE ⇌ UDP + p-PAPA-Glc  (cytosol_0)
   Genes: unknown gene

31. RXN-7614, EC 6.2.1.26
   ATP + CoA + Succinylbenzoate ⇌ ADP + Phosphate + Succinylbenzoyl-CoA  (stroma_0)
   Genes: unknown gene

32. RXN-7614, EC 6.2.1.26
   ATP + CoA + Succinylbenzoate ⇌ ADP + Phosphate + Succinylbenzoyl-CoA  (peroxisome_0)
   Genes: unknown gene

33. plastocyanin ferredoxin oxidoreductase light dependent d0, EC 1.97.1.12
   hn + Oxidized-ferredoxins + Plastocyanin-Reduced → Oxidized-Plastocyanins + Reduced-ferredoxins  (stroma_0)
   Genes: unknown gene

34. ATPReduct
   ATP + 2 H+ + Red-Thioredoxin → H2O + dATP + Ox-Thioredoxin  (cytosol_0)
   Genes: unknown gene

35. GTPReduct
   GTP + 2 H+ + Red-Thioredoxin → H2O + dGTP + Ox-Thioredoxin  (cytosol_0)
   Genes: unknown gene

36. CTPReduct
   CTP + 2 H+ + Red-Thioredoxin → H2O + dCTP + Ox-Thioredoxin  (cytosol_0)
   Genes: unknown gene

37. UTPReduct
   UTP + 2 H+ + Red-Thioredoxin → H2O + dUTP + Ox-Thioredoxin  (cytosol_0)
   Genes: unknown gene

38. 5 deoxyribose 1 phosphate isomerase
   H+ + 5-Deoxyribose-1-phosphate ⇌ 5 deoxy D ribulose 1 phosphate  (cytosol_0)
   Genes: unknown gene

39. 5 deoxyribulose 1 phosphate aldolase
   5 deoxy D ribulose 1 phosphate ⇌ 2 H+ + Acetaldehyde + Glycerone-phosphate  (cytosol_0)
   Genes: unknown gene